Glycerolipid metabolism in Photobacterium profundum SS9
Subsystem of KBase model GCF_000196255.1, a genome-scale metabolic model of Photobacterium profundum SS9. It holds 3 reactions and 9 genes.
The model file names no subsystems; reactions are grouped by the subsystem or pathway that their identifiers have in BiGG, VMH, KEGG or MetaCyc, so a group may be only a fragment of its pathway.

- ATP + Glycerol <=> ADP + H+ + Glycerol-3-phosphate in the cytosol. ATP:glycerol 3-phosphotransferase (EC 2.7.1.30), encoded by PBPR_RS01265. KEGG R00847.
- NAD + Glycerol <=> NADH + H+ + D-Glyceraldehyde in the cytosol. Glycerol:NAD+ oxidoreductase (EC 1.1.1.-, 1.1.1.1, 1.1.1.21), encoded by PBPR_RS12300 and PBPR_RS22725 and PBPR_RS05595 and PBPR_RS12815. KEGG R01036.
- H2O + NAD + D-Glyceraldehyde => NADH + 2 H+ + Glycerate in the cytosol. D-Glyceraldehyde:NAD+ oxidoreductase (EC 1.2.1.3), encoded by PBPR_RS19885 and PBPR_RS00675 and PBPR_RS26730 and PBPR_RS22730. KEGG R01752.